One subsystem of 947_or_mb1_mdr_rdr_dp_mb2_lib_bz_fix (JorgeAEP/JorgeEspejel_MasterThesis), a genome-scale metabolic model of an organism or community that the file does not name: 9 reactions and 12 genes.
The model file names no subsystems; reactions are grouped by the subsystem or pathway that their identifiers have in BiGG, VMH, KEGG or MetaCyc, so a group may be only a fragment of its pathway.

1. 3-hydroxyacyl-CoA dehydratase (3-hydroxyisobutyryl-CoA) (mitochondria), EC 4.2.1.17
   2-Methylprop-2-enoyl-CoA + H2O => (S)-3-Hydroxyisobutyryl-CoA  (cytosol)
   Genes: BCAAOG_00301 or BCAAOG_01681 or BCAAOG_02825

2. 2 Methylprop 2 enoyl CoA  2 Methylbut 2 enoyl CoA, EC 4.2.1.17
   Trans-2-Methylbut-2-enoyl-CoA + H2O => (S)-3-Hydroxy-2-methylbutyryl-CoA  (cytosol)
   Genes: BCAAOG_00301 or BCAAOG_01681 or BCAAOG_02825 or BCAAOG_03350

3. 3 hydroxyacyl CoA dehydrogenase  2 Methylacetoacetyl CoA, EC 1.1.1.178, 1.1.1.35
   (S)-3-Hydroxy-2-methylbutyryl-CoA + NAD+ <=> 2-Methyl-3-acetoacetyl-CoA + H+ + NADH  (cytosol)
   Genes: BCAAOG_02038

4. 2-Methylacetyl-CoA thiolase, EC 2.3.1.16, 2.3.1.9
   2-Methyl-3-acetoacetyl-CoA + CoA => Acetyl-CoA + Propanoyl-CoA  (cytosol)
   Genes: BCAAOG_02456

5. Methylcrotonoyl-CoA carboxylase, EC 6.4.1.4
   3-Methylbut-2-enoyl-CoA + ATP + Bicarbonate => 3-Methylglutaconyl-CoA + ADP + H+ + Phosphate  (cytosol)
   Genes: (BCAAOG_03108 and BCAAOG_03110) or BCAAOG_03131

6. Methylglutaconyl-CoA hydratase, EC 4.2.1.18
   3-Methylglutaconyl-CoA + H2O <=> Hydroxymethylglutaryl CoA  (cytosol)

7. 2-oxoisovalerate dehydrogenase (acylating; 4-methyl-2-oxopentaoate), EC 1.2.1.25
   4-Methyl-2-oxopentanoate + CoA + NAD+ <=> CO2 + Isovaleryl-CoA + NADH  (cytosol)
   Genes: BCAAOG_01586 and BCAAOG_01587 and BCAAOG_01588

8. 2-oxoisovalerate dehydrogenase (acylating; 3-methyl-2-oxobutanoate), EC 1.2.1.25
   3-Methyl-2-oxobutanoate + CoA + NAD+ => CO2 + Isobutyryl-CoA + NADH  (cytosol)
   Genes: BCAAOG_01586 and BCAAOG_01587 and BCAAOG_01588

9. 2-oxoisovalerate dehydrogenase (acylating; 3-methyl-2-oxopentanoate), EC 1.2.1.25
   (S)-3-Methyl-2-oxopentanoate + CoA + NAD+ => 2-Methylbutanoyl-CoA + CO2 + NADH  (cytosol)
   Genes: BCAAOG_01586 and BCAAOG_01587 and BCAAOG_01588

Subsystem: Valine, leucine and isoleucine degradation